One subsystem of Pseudomonas_E_sp_S36_bc31_testmultiplegenomes (TheMEMOLab/SalmonMicrobialGenomeAtlas_SMGA), a genome-scale metabolic model of an organism or community that the file does not name: 7 reactions and 11 genes.

- Acetoacetate + ATP + CoA → Acetoacetyl-CoA + AMP + Diphosphate in the cytosol. Acetoacetyl Coenzyme A:Acetate Coa-Transferase (EC 6.2.1.16), encoded by ((Pseudomonas_E_sp._S36_bc31__testmultiplegenomes.RAST.CDS.5699 or Pseudomonas_E_sp._S36_bc31__testmultiplegenomes.RAST.CDS.5968 or Pseudomonas_E_sp._S36_bc31__testmultiplegenomes.RAST.CDS.5698) and Pseudomonas_E_sp._S36_bc31__testmultiplegenomes.RAST.CDS.374) or Pseudomonas_E_sp._S36_bc31__testmultiplegenomes.RAST.CDS.1276.
- H+ + NADPH + acryloyl-CoA(4-) ⇌ NADP+ + Propanoyl-CoA in the cytosol. Acylyl-CoA reductase, encoded by Pseudomonas_E_sp._S36_bc31__testmultiplegenomes.RAST.CDS.1242.
- H2O + Oxaloacetate + Propanoyl-CoA → 2-methylcitrate(3-) + CoA + H+ in the cytosol. 2-Methylcitrate Synthase (EC 2.3.3.5), encoded by Pseudomonas_E_sp._S36_bc31__testmultiplegenomes.RAST.CDS.2247.
- 2-methylcitrate(3-) → (Z)-but-2-ene-1,2,3-tricarboxylate + H2O in the cytosol. 2-methylcitrate dehydratase (EC 4.2.1.79), encoded by Pseudomonas_E_sp._S36_bc31__testmultiplegenomes.RAST.CDS.2243.
- (Z)-but-2-ene-1,2,3-tricarboxylate + H2O ⇌ (2S,3R)-3-hydroxybutane-1,2,3-tricarboxylate in the cytosol. 2-Methylisocitrate Dehydratase (EC 4.2.1.99), encoded by Pseudomonas_E_sp._S36_bc31__testmultiplegenomes.RAST.CDS.1741.
- (2S,3R)-3-hydroxybutane-1,2,3-tricarboxylate ⇌ Pyruvate + Succinate in the cytosol. methylisocitrate lyase (EC 4.1.3.30), encoded by Pseudomonas_E_sp._S36_bc31__testmultiplegenomes.RAST.CDS.2248.
- phosphate + Propanoyl-CoA → CoA + Propanoyl phosphate in the cytosol. Phosphate acetyltransferase (EC 2.3.1.222, 2.3.1.8), encoded by Pseudomonas_E_sp._S36_bc31__testmultiplegenomes.RAST.CDS.3211.

Genes: Pseudomonas_E_sp._S36_bc31__testmultiplegenomes.RAST.CDS.5699, Pseudomonas_E_sp._S36_bc31__testmultiplegenomes.RAST.CDS.5968, Pseudomonas_E_sp._S36_bc31__testmultiplegenomes.RAST.CDS.5698, Pseudomonas_E_sp._S36_bc31__testmultiplegenomes.RAST.CDS.374, Pseudomonas_E_sp._S36_bc31__testmultiplegenomes.RAST.CDS.1276, Pseudomonas_E_sp._S36_bc31__testmultiplegenomes.RAST.CDS.1242, Pseudomonas_E_sp._S36_bc31__testmultiplegenomes.RAST.CDS.2243, Pseudomonas_E_sp._S36_bc31__testmultiplegenomes.RAST.CDS.2248, Pseudomonas_E_sp._S36_bc31__testmultiplegenomes.RAST.CDS.2247, Pseudomonas_E_sp._S36_bc31__testmultiplegenomes.RAST.CDS.1741, Pseudomonas_E_sp._S36_bc31__testmultiplegenomes.RAST.CDS.3211

Subsystem: Propanoate metabolism